Citric Acid Cycle in Actinomyces urogenitalis DSM 15434
Subsystem of EMBL GEMs Actinomyces urogenitalis DSM 15434, a genome-scale metabolic model of Actinomyces urogenitalis DSM 15434. It holds 10 reactions and 11 genes.
The model file names no subsystems; reactions are grouped by the subsystem or pathway that their identifiers have in BiGG, VMH, KEGG or MetaCyc, so a group may be only a fragment of its pathway.

- CoA + S Succinyldihydrolipoamide => Succinyl-CoA + Dihydrolipoamide in the cytosol. Oxoglutarate dehydrogenase (dihydrolipoamide S-succinyltransferase) (EC 2.3.1.61), encoded by WP_006549933.1.
- ATP + CoA + Succinate <=> ADP + Phosphate + Succinyl-CoA in the cytosol. Succinyl-CoA synthetase (ADP-forming) (EC 6.2.1.5), encoded by sucD and sucC.
- Fumarate + H2O <=> L-Malate in the cytosol. Fumarase (EC 4.2.1.2), encoded by fumC.
- L-Malate + NAD+ <=> H+ + NADH + Oxaloacetate in the cytosol. Malate dehydrogenase (EC 1.1.1.37), encoded by WP_006548548.1 or CYJ26_RS08670 or CYJ26_RS02275.
- Acetyl-CoA + H2O + Oxaloacetate => Citrate + CoA + H+ in the cytosol. Citrate synthase (EC 2.3.3.3), encoded by CYJ26_RS03955.
- Citrate <=> Isocitrate in the cytosol. Aconitase (EC 4.2.1.3), encoded by acnA.
- Cis-Aconitate + H2O <=> Isocitrate in the cytosol. Aconitase (half-reaction B, Isocitrate hydro-lyase) (EC 4.2.1.3), encoded by acnA.
- Isocitrate + NADP+ <=> 2-Oxoglutarate + CO2 + NADPH in the cytosol. Isocitrate dehydrogenase (NADP) (EC 1.1.1.42), encoded by WP_006549121.1.
- 2-Oxoglutarate + H+ => CO2 + Succinic semialdehyde in the cytosol. 2 oxoglutarate decarboxylase (EC 4.1.1.71), encoded by WP_006549132.1.
- Citrate <=> Cis-Aconitate + H2O in the cytosol. Aconitase (half-reaction A, Citrate hydro-lyase) (EC 4.2.1.3), encoded by acnA.